# De Novo Triacylglycerol Biosynthesis TG(i-20:0/10:0/a-25:0) (PW165460)

Organism: Bos taurus
Category: Metabolic
Propagated by homology from PW040758

## Description
A triglyceride (TG, triacylglycerol, TAG, or triacylglyceride) is an ester derived from glycerol and three fatty acids. Triglycerides are the main constituents of body fat in humans and other animals, as well as vegetable fat. They are also present in the blood to enable the bidirectional transference of adipose fat and blood glucose from the liver, and are a major component of human skin oils. (Wikipedia) De novo biosynthesis of triglycerides is also known as the phosphatidic acid pathway, and it is mainly associated with the liver and adipose tissue. All membrane-localized enzymes are coloured dark green in the image. First, dihydroxyacetone phosphate (or glycerone phosphate) from glycolysis is used by the cytosolic enzyme glycerol-3-phosphate dehydrogenase [NAD(+)] to synthesize sn-glycerol 3-phosphate. Second, the mitochondrial outer membrane enzyme glycerol-3-phosphate acyltransferase esterifies an acyl-group to the sn-1 position of sn-glycerol 3-phosphate to form 1-acyl-sn-glycerol 3-phosphate (lysophosphatidic acid or LPA). The next three steps are localized to the endoplasmic reticulum membrane. The enzyme 1-acyl-sn-glycerol-3-phosphate acyltransferase converts LPA into phosphatidic acid (1,2-diacyl-sn-glycerol 3-phosphate) by esterifying an acyl-group to the sn-2 position of the glycerol backbone. Next, magnesium-dependent phosphatidate phosphatase catalyzes the conversion of phosphatidic acid into diacylglycerol. Last, the enzyme diacylglycerol O-acyltransferase synthesizes triacylglycerol from diacylglycerol and a fatty acyl-CoA.

## Proteins
Glycerol-3-phosphate dehydrogenase [NAD(+)], cytoplasmic (GPD1, Q5EA88); Glycerol-3-phosphate dehydrogenase [NAD(+)], cytoplasmic (GPD1, Q2HJE6); Glycerol-3-phosphate acyltransferase; 1-acyl-sn-glycerol-3-phosphate acyltransferase

## Genes in the diagram
GPAM, AGPAT1, LPIN1, DGAT1

## Metabolites
Anteisopentacosanoyl-CoA; Coenzyme A; Decanoyl-CoA; DG(i-20:0/10:0/0:0); Dihydroxyacetone phosphate; Glycerol 3-phosphate; Hydrogen Ion; Isoeicosanoyl-CoA; LysoPA(i-20:0/0:0); NAD; NADH; PA(i-20:0/10:0); Phosphate; TG(i-20:0/10:0/a-25:0); Water

## Reactions among these elements
1. Dihydroxyacetone phosphate + NADH => Glycerol 3-phosphate + NAD; catalyst: Glycerol-3-phosphate dehydrogenase [NAD(+)], cytoplasmic (GPD1)
2. Isoeicosanoyl-CoA + Glycerol 3-phosphate => Coenzyme A + LysoPA(i-20:0/0:0); catalyst: Glycerol-3-phosphate acyltransferase (GNPAT)
3. LysoPA(i-20:0/0:0) + Decanoyl-CoA => Coenzyme A + PA(i-20:0/10:0); catalyst: 1-Acyl-sn-glycerol-3-phosphate acyltransferase
4. PA(i-20:0/10:0) + Water => DG(i-20:0/10:0/0:0) + Phosphate; catalyst: Phosphatidate phosphatase
5. DG(i-20:0/10:0/0:0) + Anteisopentacosanoyl-CoA => TG(i-20:0/10:0/a-25:0) + Coenzyme A; catalyst: Diacylglycerol O-acyltransferase